One subsystem of KBase model GCF_000008165.1, a genome-scale metabolic model of Bacillus anthracis str. Sterne: 5 reactions and 7 genes.
The model file names no subsystems; reactions are grouped by the subsystem or pathway that their identifiers have in BiGG, VMH, KEGG or MetaCyc, so a group may be only a fragment of its pathway.

- NAD + CoA + 3-Oxopropanoate ⇌ NADH + CO2 + Acetyl-CoA in the cytosol. 3-Oxopropanoate:NAD+ oxidoreductase (decarboxylating, CoA-acetylating) (EC 1.2.1.18, 1.2.1.27), encoded by BAS2334 or BAS2193.
- 3-Hydroxypropanoyl-CoA ⇌ H2O + Acrylyl-CoA in the cytosol. 3-Hydroxypropionyl-CoA hydro-lyase (EC 4.2.1.116, 4.2.1.17), encoded by BAS4420.
- L-Aspartate + H+ → CO2 + beta-Alanine in the cytosol. L-aspartate 1-carboxy-lyase (beta-alanine-forming) (EC 4.1.1.11, 4.1.1.15), encoded by BAS1451.
- NADH + 2 H+ + beta-Alanine ⇌ H2O + NAD + 3-Aminopropanal in the cytosol. 3-aminopropanal:NAD+ oxidoreductase (EC 1.2.1.-, 1.2.1.19, 1.2.1.3), encoded by BAS1198 and BAS3348.
- ATP + beta-Alanine + Pantoate → PPi + AMP + 2 H+ + PAN in the cytosol. (R)-Pantoate:beta-alanine ligase (AMP-forming) (EC 6.3.2.1), encoded by BAS1450.

Genes: BAS2334, BAS2193, BAS4420, BAS1451, BAS1198, BAS3348, BAS1450

Subsystem: beta-Alanine metabolism